One subsystem of KBase model GCF_000144695.1, a genome-scale metabolic model of Acetohalobium arabaticum DSM 5501: 8 reactions and 10 genes.
The model file names no subsystems; reactions are grouped by the subsystem or pathway that their identifiers have in BiGG, VMH, KEGG or MetaCyc, so a group may be only a fragment of its pathway.

reaction | equation | compartment | EC | gene rule | PMID
(S)-Lactate:ferricytochrome-c 2-oxidoreductase | 2 Cytochrome c3+ + L-Lactate ⇌ Pyruvate + 2 H+ + 2 Cytochrome c2+ | cytosol | 1.1.2.3 | acear_RS01615 | -
ATP:pyruvate,phosphate phosphotransferase | ATP + Phosphate + Pyruvate ⇌ PPi + AMP + Phosphoenolpyruvate + 2 H+ | cytosol | 2.7.9.1 | acear_RS03650 | -
phosphate:oxaloacetate carboxy-lyase (adding phosphate;phosphoenolpyruvate-forming) | H2O + CO2 + Phosphoenolpyruvate → Phosphate + Oxaloacetate + H+ | cytosol | 4.1.1.31 | - | -
(S)-malate:NAD+ oxidoreductase (decarboxylating) | NAD + L-Malate → NADH + CO2 + Pyruvate | cytosol | 1.1.1.38, 1.1.1.39 | acear_RS06670 | -
Acetyl phosphate phosphohydrolase | H2O + Acetylphosphate → Phosphate + Acetate + H+ | cytosol | 3.6.1.7 | acear_RS07030 and acear_RS08700 | -
(S)-Malate:NADP+ oxidoreductase(oxaloacetate-decarboxylating) | NADP + L-Malate → NADPH + CO2 + Pyruvate | cytosol | 1.1.1.40 | acear_RS02810 and acear_RS07370 and acear_RS05040 | -
(R)-S-Lactoylglutathione hydrolase | H2O + (R)-S-Lactoylglutathione → GSH + H+ + D-Lactate | cytosol | 3.1.2.6 | acear_RS03820 | -
(R)-S-Lactoylglutathione methylglyoxal-lyase (isomerizing) | (R)-S-Lactoylglutathione ⇌ GSH + 2-Oxopropanal | cytosol | 4.4.1.5 | acear_RS06775 | -

Genes: acear_RS01615, acear_RS03650, acear_RS06670, acear_RS07030, acear_RS08700, acear_RS02810, acear_RS07370, acear_RS05040, acear_RS03820, acear_RS06775

Subsystem: Pyruvate metabolism